One subsystem of Model Exported from COBRA Toolbox (hongzhonglu/yeast_GEM_multi_omics_analysis), a genome-scale metabolic model of Saccharomyces cerevisiae S288C: 29 reactions and 21 genes.

- ATP + L-aspartate -> 4-phospho-L-aspartate + ADP in the cytoplasm. aspartate kinase, encoded by HOM3.
- 4-phospho-L-aspartate + H+ + NADPH -> L-aspartate 4-semialdehyde + NADP(+) + phosphate in the cytoplasm. aspartate-semialdehyde dehydrogenase, encoded by HOM2.
- H+ + L-aspartate 4-semialdehyde + NADH -> L-homoserine + NAD in the cytoplasm. homoserine dehydrogenase (NADH), encoded by HOM6.
- ATP + L-homoserine -> ADP + H+ + O-phospho-L-homoserine in the cytoplasm. homoserine kinase, encoded by THR1.
- H2O + O-phospho-L-homoserine -> L-threonine + phosphate in the cytoplasm. threonine synthase, encoded by THR4.
- H+ + L-aspartate 4-semialdehyde + NADPH -> L-homoserine + NADP(+) in the cytoplasm. homoserine dehydrogenase (NADP), encoded by HOM6.
- L-allothreonine + NADP(+) <-> H+ + L-2-amino-3-oxobutanoate + NADPH in the cytoplasm. L-allo-threonine dehydrogenase, encoded by ORA1.
- CoA + L-2-amino-3-oxobutanoate -> acetyl-CoA + L-glycine in the cytoplasm. glycine C-acetyltransferase, no gene assigned.
- L-serine + THF <-> 5,10-methylenetetrahydrofolate + H2O + L-glycine in the cytoplasm. glycine hydroxymethyltransferase, encoded by SHM2. alternative MetaNetX ID MNXR124474 (PR #220)
- H+ + L-2-amino-3-oxobutanoate -> aminoacetone + CO2 in the cytoplasm. L-2-amino-3-oxobutanoate decarboxylation (spontaneous), no gene assigned.
- aminoacetone + H2O + oxygen -> ammonium + hydrogen peroxide + methylglyoxal in the cytoplasm. Aminoacetone:oxygen oxidoreductase(deaminating)(flavin-containing), no gene assigned.
- L-serine + NADP(+) -> H+ + L-alpha-formylglycine + NADPH in the cytoplasm. L-serine dehydrogenase, encoded by ORA1.
- L-serine + THF <-> 5,10-methylenetetrahydrofolate + H2O + L-glycine in the cytoplasm. glycine hydroxymethyltransferase, encoded by SHM1. alternative MetaNetX ID MNXR124474 (PR #220)
- L-glycine + NAD + THF -> 5,10-methylenetetrahydrofolate + ammonium + CO2 + NADH in the cytoplasm. glycine cleavage system, encoded by GCV3 and GCV1 and LPD1 and GCV2.
- H+ + L-glycine + lipoamide -> CO2 + S(8)-aminomethyldihydrolipoamide in the cytoplasm. glycine-cleavage complex (lipoamide), encoded by GCV3 and GCV1 and LPD1 and GCV2.
- S(8)-aminomethyldihydrolipoamide + THF -> 5,10-methylenetetrahydrofolate + ammonium + dihydrolipoamide in the cytoplasm. glycine-cleavage system (lipoamide), encoded by GCV3 and GCV1 and LPD1 and GCV2.
- dihydrolipoamide + NAD -> H+ + lipoamide + NADH in the cytoplasm. glycine-cleavage complex (lipoamide), encoded by (GCV3 and GCV1 and LPD1 and GCV2) or (KGD2 and LPD1 and KGD1).
- L-glycine + lipoylprotein -> CO2 + S(8)-aminomethyldihydrolipoylprotein in the cytoplasm. glycine-cleavage complex (lipoylprotein), encoded by GCV3 and GCV1 and LPD1 and GCV2. model.S(606,395) curated (PR #222)
- H+ + S(8)-aminomethyldihydrolipoylprotein + THF -> 5,10-methylenetetrahydrofolate + ammonium + dihydrolipoylprotein in the cytoplasm. glycine-cleavage complex (lipoylprotein), encoded by GCV3 and GCV1 and LPD1 and GCV2. MetaNetX ID curated (PR #220) | KEGG ID curated (PR #220) | model.S(606,396) curated (PR #222)
- dihydrolipoylprotein + NAD -> H+ + lipoylprotein + NADH in the cytoplasm. glycine-cleavage complex (lipoylprotein), encoded by GCV3 and GCV1 and LPD1 and GCV2.
- L-threonine -> 2-oxobutanoate + ammonium in the cytoplasm. L-threonine deaminase, encoded by ILV1.
- 3-phosphonato-D-glycerate(3-) + NAD -> 3-phospho-hydroxypyruvate + H+ + NADH in the cytoplasm. phosphoglycerate dehydrogenase, encoded by SER3 or SER33.
- 3-phospho-hydroxypyruvate + L-glutamate -> 2-oxoglutarate + 3-phospho-serine in the cytoplasm. phosphoserine transaminase, encoded by SER1.
- NAD + 2-hydroxyglutarate <-> 2-oxoglutarate + H+ + NADH in the cytoplasm. phosphoglycerate dehydrogenase, encoded by SER33 or SER3. metabolites observed in metabolomics data (PR #156)
- 3-phospho-serine + H2O -> L-serine + phosphate in the cytoplasm. phosphoserine phosphatase (L-serine), encoded by SER2.
- L-homocysteine + L-serine -> H2O + L-cystathionine in the cytoplasm. cystathionine beta-synthase, encoded by CYS4.
- H2O + O-phospho-L-threonine -> L-threonine + phosphate in the cytoplasm. acid phosphatase / phosphotransferase, no gene assigned.
- H2O + O-phosphonatooxy-D-serine(2-) <-> phosphate + D-Serine in the cytoplasm. D-O-Phosphoserine phosphohydrolase, no gene assigned.
- D-Serine -> ammonium + pyruvate in the cytoplasm. D-serine ammonia-lyase, encoded by DSD1. added after new annotation (PR #142) | rxnDirection curated (PR #227)

Subsystem: Glycine, serine and threonine metabolism